# Tyrosine Biosynthesis (PW300268)

Organism: Alistipes shahii WAL 8301
Category: Metabolic
Propagated by homology from PW000806

## Description
Tyrosine is one of the amino acid used in protein synthesis. The tyrosine biosynthesis pathways is connected with the chorismate biosynthesis pathway. Chorismate biosynthesis produce the chorismate, which can further be converted to prephenate by T-protein. Combined with cofactor, NAD, prephenate has been further converted to 4-Hydroxyphenylpyruvic acid by T-protein with generated NADH and carbon dioxide. Tyrosine aminotransferase catalyzes 4-Hydroxyphenylpyruvic acid to tyrosine, and also converts glutamic acid to oxoglutaric acid. Tyrosine will be further catalyzed into various molecules such as 2-iminoacetate, p-Cresol, 5'Deoxyadenosine and L-Methionine; or it will be exported from cell via the lysine exporter.